A KEGG organism pathway
Organism: Leptospira biflexa serovar Patoc Patoc 1 (Ames) (Prokaryotes > Bacteria > Spirochaetota > Leptospira)
The steps and any description are KEGG's general ones. This genome's genes are matched to them by orthology.

## Reaction sequence 1
1) Pyruvate => (S)-2-Acetolactate. (S)-2-Acetolactate + CO2 <=> 2 Pyruvate (R00226, EC 2.2.1.6). Catalysed by acetolactate synthase I/II/III large subunit: LBF_0583, LBF_0766, LBF_2292; acetolactate synthase I/III small subunit: ilvH (LBF_2291).
2) (S)-2-Acetolactate <=> 3-Hydroxy-3-methyl-2-oxobutanoic acid (R05071, EC 1.1.1.86). Catalysed by ketol-acid reductoisomerase: ilvC (LBF_0685).
3) 3-Hydroxy-3-methyl-2-oxobutanoic acid => (R)-2,3-Dihydroxy-3-methylbutanoate. (R)-2,3-Dihydroxy-3-methylbutanoate + NADP+ <=> 3-Hydroxy-3-methyl-2-oxobutanoic acid + NADPH + H+ (R04440, EC 1.1.1.86). Catalysed by ketol-acid reductoisomerase: ilvC.
- Alternative to steps 2-3: (S)-2-Acetolactate => (R)-2,3-Dihydroxy-3-methylbutanoate. (R)-2,3-Dihydroxy-3-methylbutanoate + NADP+ <=> (S)-2-Acetolactate + NADPH + H+ (R04439, EC 1.1.1.86). Catalysed by ketol-acid reductoisomerase: ilvC.
4) (R)-2,3-Dihydroxy-3-methylbutanoate => 3-Methyl-2-oxobutanoic acid. (R)-2,3-Dihydroxy-3-methylbutanoate <=> 3-Methyl-2-oxobutanoic acid + H2O (R04441, EC 4.2.1.9). Catalysed by dihydroxy-acid dehydratase: ilvD (LBF_3238).
5) 3-Methyl-2-oxobutanoic acid <=> L-Valine. L-Valine + 2-Oxoglutarate <=> 3-Methyl-2-oxobutanoic acid + L-Glutamate (R01214, EC 2.6.1.42). Catalysed by branched-chain amino acid aminotransferase: ilvE (LBF_0002).
6) New starting compound: 2-Oxobutanoate => (S)-2-Aceto-2-hydroxybutanoate. Pyruvate + 2-Oxobutanoate <=> (S)-2-Aceto-2-hydroxybutanoate + CO2 (R08648, EC 2.2.1.6). Catalysed by acetolactate synthase I/II/III large subunit: LBF_0583, LBF_0766, LBF_2292; acetolactate synthase I/III small subunit: ilvH.
7) (S)-2-Aceto-2-hydroxybutanoate <=> (R)-3-Hydroxy-3-methyl-2-oxopentanoate (R05069, EC 1.1.1.86). Catalysed by ketol-acid reductoisomerase: ilvC.
8) (R)-3-Hydroxy-3-methyl-2-oxopentanoate => (R)-2,3-Dihydroxy-3-methylpentanoate. (R)-2,3-Dihydroxy-3-methylpentanoate + NADP+ <=> (R)-3-Hydroxy-3-methyl-2-oxopentanoate + NADPH + H+ (R05068, EC 1.1.1.86). Catalysed by ketol-acid reductoisomerase: ilvC.
9) (R)-2,3-Dihydroxy-3-methylpentanoate => (S)-3-Methyl-2-oxopentanoic acid. (R)-2,3-Dihydroxy-3-methylpentanoate <=> (S)-3-Methyl-2-oxopentanoic acid + H2O (R05070, EC 4.2.1.9). Catalysed by dihydroxy-acid dehydratase: ilvD.
10) (S)-3-Methyl-2-oxopentanoic acid <=> L-Isoleucine. L-Isoleucine + 2-Oxoglutarate <=> (S)-3-Methyl-2-oxopentanoic acid + L-Glutamate (R02199, EC 2.6.1.42). Catalysed by branched-chain amino acid aminotransferase: ilvE.

## Reaction sequence 2
1) Oxaloacetate + Acetyl-CoA => Citrate. Citrate + CoA <=> Acetyl-CoA + H2O + Oxaloacetate (R00351, EC 2.3.3.1). Catalysed by citrate synthase: gltA-1 (LBF_1009), gltA-2 (LBF_2610).
2) Citrate => Isocitrate. Citrate <=> cis-Aconitate + H2O (R01325, EC 4.2.1.3). Catalysed by aconitate hydratase: acnA (LBF_4237). Then: Isocitrate <=> cis-Aconitate + H2O (R01900, EC 4.2.1.3). Catalysed by aconitate hydratase: acnA. Alternatively: Citrate <=> Isocitrate (R01324, EC 4.2.1.3). Catalysed by aconitate hydratase: acnA.
3) Isocitrate => 2-Oxoglutarate. Isocitrate + NADP+ <=> Oxalosuccinate + NADPH + H+ (R01899, EC 1.1.1.42). Catalysed by isocitrate dehydrogenase: icdA (LBF_2792). Then: Oxalosuccinate <=> 2-Oxoglutarate + CO2 (R00268, EC 1.1.1.42). Catalysed by isocitrate dehydrogenase: icdA. Alternatively: Isocitrate + NADP+ <=> 2-Oxoglutarate + CO2 + NADPH + H+ (R00267, EC 1.1.1.42). Catalysed by isocitrate dehydrogenase: icdA.

## Reaction sequence 3
1) L-Glutamate => N-Acetyl-L-glutamate. Acetyl-CoA + L-Glutamate <=> CoA + N-Acetyl-L-glutamate (R00259, EC 2.3.1.1). Catalysed by amino-acid N-acetyltransferase: LBF_0044; glutamate N-acetyltransferase / amino-acid N-acetyltransferase: argJ (LBF_3116); bifunctional N-acetylglutamate synthase/kinase: LBF_1740.
2) N-Acetyl-L-glutamate => N-Acetyl-L-glutamate 5-phosphate. ATP + N-Acetyl-L-glutamate <=> ADP + N-Acetyl-L-glutamate 5-phosphate (R02649, EC 2.7.2.8). Catalysed by acetylglutamate kinase: argB (LBF_4165); bifunctional N-acetylglutamate synthase/kinase: LBF_1740.
3) N-Acetyl-L-glutamate 5-phosphate => N-Acetyl-L-glutamate 5-semialdehyde. N-Acetyl-L-glutamate 5-semialdehyde + Orthophosphate + NADP+ <=> N-Acetyl-L-glutamate 5-phosphate + NADPH + H+ (R03443, EC 1.2.1.38). Catalysed by N-acetyl-gamma-glutamyl-phosphate reductase: argC (LBF_1430).
4) N-Acetyl-L-glutamate 5-semialdehyde => N-Acetylornithine. N-Acetylornithine + 2-Oxoglutarate <=> N-Acetyl-L-glutamate 5-semialdehyde + L-Glutamate (R02283, EC 2.6.1.11). Catalysed by acetylornithine/N-succinyldiaminopimelate aminotransferase: argD (LBF_2250).
5) N-Acetylornithine => L-Ornithine. N-Acetylornithine + L-Glutamate <=> L-Ornithine + N-Acetyl-L-glutamate (R02282, EC 2.3.1.35). Catalysed by glutamate N-acetyltransferase / amino-acid N-acetyltransferase: argJ.

## Reaction sequence 4
1) Pyruvate => (R)-2-Methylmalate. Acetyl-CoA + Pyruvate + H2O <=> (R)-2-Methylmalate + CoA (R07399, EC 2.3.3.21). Catalysed by (R)-citramalate synthase: leuA-3 (LBF_1237).
2) (R)-2-Methylmalate => 2-Methylmaleate. (R)-2-Methylmalate <=> 2-Methylmaleate + H2O (R03896, EC 4.2.1.35). Catalysed by 3-isopropylmalate/(R)-2-methylmalate dehydratase large subunit: leuC-1 (LBF_1180), leuC (LBF_1575); 3-isopropylmalate/(R)-2-methylmalate dehydratase small subunit: leuD-1 (LBF_1181), leuD (LBF_1576).
3) 2-Methylmaleate => D-erythro-3-Methylmalate. 2-Methylmaleate + H2O <=> D-erythro-3-Methylmalate (R03898, EC 4.2.1.35). Catalysed by 3-isopropylmalate/(R)-2-methylmalate dehydratase large subunit: leuC-1, leuC; 3-isopropylmalate/(R)-2-methylmalate dehydratase small subunit: leuD-1, leuD.
4) D-erythro-3-Methylmalate => 2-Oxobutanoate. 2-Oxobutanoate + CO2 + NADH + H+ <=> D-erythro-3-Methylmalate + NAD+ (R00994, EC 1.1.1.85). Catalysed by 3-isopropylmalate dehydrogenase: leuB-1 (LBF_2251).

## Reaction sequence 5
1) 3-Methyl-2-oxobutanoic acid + Acetyl-CoA => alpha-Isopropylmalate. alpha-Isopropylmalate + CoA <=> Acetyl-CoA + 3-Methyl-2-oxobutanoic acid + H2O (R01213, EC 2.3.3.13). Catalysed by 2-isopropylmalate synthase: leuA-1 (LBF_1067), leuA-2 (LBF_1792).
2) alpha-Isopropylmalate => (2R,3S)-3-Isopropylmalate. alpha-Isopropylmalate <=> 2-Isopropylmaleate + H2O (R03968, EC 4.2.1.33). Catalysed by 3-isopropylmalate/(R)-2-methylmalate dehydratase large subunit: leuC-1, leuC; 3-isopropylmalate/(R)-2-methylmalate dehydratase small subunit: leuD-1, leuD. Then: (2R,3S)-3-Isopropylmalate <=> 2-Isopropylmaleate + H2O (R04001, EC 4.2.1.33). Catalysed by 3-isopropylmalate/(R)-2-methylmalate dehydratase large subunit: leuC-1, leuC; 3-isopropylmalate/(R)-2-methylmalate dehydratase small subunit: leuD-1, leuD.
3) (2R,3S)-3-Isopropylmalate => 4-Methyl-2-oxopentanoate. (2R,3S)-3-Isopropylmalate + NAD+ <=> (2S)-2-Isopropyl-3-oxosuccinate + NADH + H+ (R04426, EC 1.1.1.85). Catalysed by 3-isopropylmalate dehydrogenase: leuB-1. Then: 4-Methyl-2-oxopentanoate + CO2 <=> (2S)-2-Isopropyl-3-oxosuccinate (R01652). Non-enzymatic.

## Further reactions
- L-Aspartate => 4-Phospho-L-aspartate. ATP + L-Aspartate <=> ADP + 4-Phospho-L-aspartate (R00480, EC 2.7.2.4). Catalysed by aspartate kinase: lysC (LBF_0182).
- 4-Phospho-L-aspartate => L-Aspartate 4-semialdehyde. L-Aspartate 4-semialdehyde + Orthophosphate + NADP+ <=> 4-Phospho-L-aspartate + NADPH + H+ (R02291, EC 1.2.1.11). Catalysed by aspartate-semialdehyde dehydrogenase: asd (LBF_4262).
- 2-Oxoglutarate <=> L-Glutamate. L-Alanine + 2-Oxoglutarate <=> Pyruvate + L-Glutamate (R00258, EC 2.6.1.2). Catalysed by alanine-synthesizing transaminase: LBF_3143.
- Links 2-Oxoglutarate + L-Phenylalanine and L-Glutamate + Phenylpyruvate. L-Phenylalanine + 2-Oxoglutarate <=> Phenylpyruvate + L-Glutamate (R00694, EC 2.6.1.1). Catalysed by aspartate aminotransferase: LBF_2463.
- Links 2-Oxoglutarate + L-Tyrosine and L-Glutamate + 3-(4-Hydroxyphenyl)pyruvate. L-Tyrosine + 2-Oxoglutarate <=> 3-(4-Hydroxyphenyl)pyruvate + L-Glutamate (R00734, EC 2.6.1.1). Catalysed by aspartate aminotransferase: LBF_2463.
- 2-Oxoglutarate => Succinyl-CoA. 2-Oxoglutarate + CoA + NAD+ <=> Succinyl-CoA + CO2 + NADH + H+ (R08549, EC 1.2.1.105). Catalysed by 2-oxoglutarate dehydrogenase E1 component: sucA (LBF_1022); dihydrolipoyl dehydrogenase: lpdA-1 (LBF_1023), lpdA-2 (LBF_2820); 2-oxoglutarate dehydrogenase E2 component (dihydrolipoamide succinyltransferase): aceF (LBF_1024).
- 2-Oxoadipate => Glutaryl-CoA. 2-Oxoadipate + CoA + NAD+ <=> Glutaryl-CoA + CO2 + NADH + H+ (R01933, EC 1.2.1.-). Catalysed by dihydrolipoyl dehydrogenase: lpdA-1, lpdA-2; 2-oxoglutarate dehydrogenase E2 component (dihydrolipoamide succinyltransferase): aceF.
- 2-Oxoadipate <=> L-2-Aminoadipate. L-2-Aminoadipate + 2-Oxoglutarate <=> 2-Oxoadipate + L-Glutamate (R01939, EC 2.6.1.39). Catalysed by 2-aminoadipate transaminase: LBF_1402.
- Pyruvate => Acetyl-CoA. Pyruvate + CoA + NAD+ <=> Acetyl-CoA + CO2 + NADH + H+ (R00209, EC 1.2.1.104). Catalysed by pyruvate dehydrogenase E1 component subunit beta: acoB (LBF_1506); dihydrolipoyl dehydrogenase: lpdA-1, lpdA-2; pyruvate dehydrogenase E2 component (dihydrolipoyllysine-residue acetyltransferase): acoC (LBF_1505).
- 3-Methyl-2-oxobutanoic acid => 2-Methylpropanoyl-CoA. 3-Methyl-2-oxobutanoic acid + CoA + NAD+ <=> 2-Methylpropanoyl-CoA + CO2 + NADH + H+ (R01210, EC 1.2.1.25). Catalysed by dihydrolipoyl dehydrogenase: lpdA-1, lpdA-2.
- 2-Oxobutanoate <=> (S)-2-Aminobutanoate. (S)-2-Aminobutanoate + 2-Oxoglutarate <=> 2-Oxobutanoate + L-Glutamate (R10991, EC 2.6.1.42). Catalysed by branched-chain amino acid aminotransferase: ilvE.
- (S)-3-Methyl-2-oxopentanoic acid => (S)-2-Methylbutanoyl-CoA. (S)-3-Methyl-2-oxopentanoic acid + CoA + NAD+ <=> (S)-2-Methylbutanoyl-CoA + CO2 + NADH + H+ (R03171, EC 1.2.1.25). Catalysed by dihydrolipoyl dehydrogenase: lpdA-1, lpdA-2.
- Oxaloacetate <=> L-Aspartate. L-Aspartate + 2-Oxoglutarate <=> Oxaloacetate + L-Glutamate (R00355, EC 2.6.1.1). Catalysed by aspartate aminotransferase: LBF_2463.
- alpha-Isopropylmalate => (2R,3S)-3-Isopropylmalate. (2R,3S)-3-Isopropylmalate <=> alpha-Isopropylmalate (R10170, EC 4.2.1.33). Catalysed by 3-isopropylmalate/(R)-2-methylmalate dehydratase large subunit: leuC-1, leuC; 3-isopropylmalate/(R)-2-methylmalate dehydratase small subunit: leuD-1, leuD.
- (2R,3S)-3-Isopropylmalate => 4-Methyl-2-oxopentanoate. (2R,3S)-3-Isopropylmalate + NAD+ <=> 4-Methyl-2-oxopentanoate + CO2 + NADH + H+ (R10052, EC 1.1.1.85). Catalysed by 3-isopropylmalate dehydrogenase: leuB-1.
- 4-Methyl-2-oxopentanoate <=> L-Leucine. L-Leucine + 2-Oxoglutarate <=> 4-Methyl-2-oxopentanoate + L-Glutamate (R01090, EC 2.6.1.42). Catalysed by branched-chain amino acid aminotransferase: ilvE.
- 4-Methyl-2-oxopentanoate => 3-Methylbutanoyl-CoA. 4-Methyl-2-oxopentanoate + CoA + NAD+ <=> 3-Methylbutanoyl-CoA + CO2 + NADH + H+ (R01651, EC 1.2.1.25). Catalysed by dihydrolipoyl dehydrogenase: lpdA-1, lpdA-2.
- L-Alanine <=> Pyruvate. L-Alanine + Glyoxylate <=> Pyruvate + Glycine (R00369, EC 2.6.1.-). Catalysed by 2-aminoadipate transaminase: LBF_1402.
- 2-(2'-Methylthio)ethylmalic acid <=> 3-(2'-Methylthio)ethylmalic acid (R08620, EC 4.2.1.170). Catalysed by 3-isopropylmalate/(R)-2-methylmalate dehydratase large subunit: leuC-1, leuC.
- Links 2-Oxo-5-methylthiopentanoic acid and Homomethionine. 2-Oxo-5-methylthiopentanoic acid + L-Amino acid <=> Homomethionine + 2-Oxo acid (R08622, EC 2.6.1.-). Catalysed by branched-chain amino acid aminotransferase: ilvE.
- 2-(3'-Methylthio)propylmalic acid <=> 3-(3'-Methylthio)propylmalic acid (R08624, EC 4.2.1.170). Catalysed by 3-isopropylmalate/(R)-2-methylmalate dehydratase large subunit: leuC-1, leuC.
- Links 2-Oxo-6-methylthiohexanoic acid and Dihomomethionine. 2-Oxo-6-methylthiohexanoic acid + L-Amino acid <=> Dihomomethionine + 2-Oxo acid (R08626, EC 2.6.1.-). Catalysed by branched-chain amino acid aminotransferase: ilvE.
- 2-(4'-Methylthio)butylmalic acid <=> 3-(4'-Methylthio)butylmalic acid (R08628, EC 4.2.1.170). Catalysed by 3-isopropylmalate/(R)-2-methylmalate dehydratase large subunit: leuC-1, leuC.
- 2-(5'-Methylthio)pentylmalic acid <=> 3-(5'-Methylthio)pentylmalic acid (R08634, EC 4.2.1.170). Catalysed by 3-isopropylmalate/(R)-2-methylmalate dehydratase large subunit: leuC-1, leuC.
- 2-(6'-Methylthio)hexylmalic acid <=> 3-(6'-Methylthio)hexylmalic acid (R08641, EC 4.2.1.170). Catalysed by 3-isopropylmalate/(R)-2-methylmalate dehydratase large subunit: leuC-1, leuC.
- 2-(7'-Methylthio)heptylmalic acid <=> 3-(7'-Methylthio)heptylmalic acid (R08645, EC 4.2.1.170). Catalysed by 3-isopropylmalate/(R)-2-methylmalate dehydratase large subunit: leuC-1, leuC.

Name of this pathway: 2-Oxocarboxylic acid metabolism - Leptospira biflexa serovar Patoc Patoc 1 (Ames)
KEGG pathway lbf01210
Class: Pathway map

2-Oxocarboxylic acids, also called 2-oxo acids and alpha-keto acids, are the most elementary set of metabolites that includes pyruvate (2-oxopropanoate), 2-oxobutanoate, oxaloacetate (2-oxosuccinate) and 2-oxoglutarate. This diagram illustrates the architecture of chain extension and modification reaction modules for 2-oxocarboxylic acids. The chain extension module RM001 is a tricarboxylic pathway where acetyl-CoA derived carbon is used to extend the chain length by one. The chain modification modules RM002 (including RM032) and RM033, together with a reductive amination step (RC00006 or RC00036), generate basic and branched-chain amino acids, respectively. The modification module RM030 is used in the biosynthesis of glucosinolates, a class of plant secondary metabolites, for conversion to oxime followed by addition of thio-glucose moiety. Furthermore, the chain extension from 2-oxoadipate to 2-oxosuberate is followed by coenzyme B biosynthesis in methonogenic archaea.

## Modules complete in this genome
- Valine/isoleucine biosynthesis, pyruvate => valine / 2-oxobutanoate => isoleucine (M00019)
- Ornithine biosynthesis, glutamate => ornithine (M00028)
- Citrate cycle, first carbon oxidation, oxaloacetate => 2-oxoglutarate (M00010)
- Citrate cycle, second carbon oxidation, 2-oxoglutarate => oxaloacetate (M00011)
- Isoleucine biosynthesis, pyruvate => 2-oxobutanoate (M00535)
- Leucine biosynthesis, 2-oxoisovalerate => 2-oxoisocaproate (M00432)
